KBase model GCF_000177535.2: Inorganic Ion Transport and Metabolism
Organism: Corynebacterium resistens DSM 45100
6 reactions and 15 genes.
The model file names no subsystems; reactions are grouped by the subsystem or pathway that their identifiers have in BiGG, VMH, KEGG or MetaCyc, so a group may be only a fragment of its pathway.

reaction | equation | compartment | EC | gene rule | PMID
rxn05516_c0: Cadmium-translocating P-type ATPase | H2O [cytosol] + ATP [cytosol] + Cd2+ [cytosol] => ADP [cytosol] + Phosphate [cytosol] + H+ [cytosol] + Cd2+ [extracellular space] | several | 3.6.3.3, 3.6.3.46, 3.A.3.-.- | CRES_RS10055 and CRES_RS07775 and CRES_RS03620 | -
rxn05145_c0: phosphate-transporting ATPase | H2O [cytosol] + ATP [cytosol] + Phosphate [extracellular space] <=> ADP [cytosol] + 2 Phosphate [cytosol] + H+ [cytosol] | several | 3.6.3.27, 3.A.1.7.-, 7.3.2.1 | CRES_RS00615 and CRES_RS00610 and CRES_RS00600 and CRES_RS00605 | -
rxn05150_c0: zinc transport via ABC system | H2O [cytosol] + ATP [cytosol] + Zn2+ [extracellular space] => ADP [cytosol] + Phosphate [cytosol] + Zn2+ [cytosol] + H+ [cytosol] | several | 3.A.1.15.-, 7.2.2.s | CRES_RS01240 and CRES_RS01235 and CRES_RS09805 and CRES_RS01230 and CRES_RS09795 | -
rxn10168_c0: K(+)-importing ATPase | H2O [cytosol] + ATP [cytosol] + K+ [extracellular space] => ADP [cytosol] + Phosphate [cytosol] + H+ [cytosol] + K+ [cytosol] | several | 3.6.3.10, 3.6.3.12, 7.2.2.d | CRES_RS06810 or CRES_RS06805 or CRES_RS06815 | -
rxn05195_c0: ATP phosphohydrolase (ferric-ion-transporting) | H2O [cytosol] + ATP [cytosol] + fe3 [extracellular space] => ADP [cytosol] + Phosphate [cytosol] + H+ [cytosol] + fe3 [cytosol] | several | 3.6.3.30, 7.2.2.e | - | -
rxn10343_c0: Mercury (Hg+2) ABC transporter | H2O [cytosol] + ATP [cytosol] + Hg2+ [cytosol] => ADP [cytosol] + Phosphate [cytosol] + H+ [cytosol] + Hg2+ [extracellular space] | several | - | CRES_RS10055 and CRES_RS07775 and CRES_RS03620 | -